poly(glycerol phosphate) wall teichoic acid biosynthesis in Pseudoflavonifractor capillosus ATCC 29799
Subsystem of Generated by homology with MetaCyc database (JunGeng/Microbiota-D3), a genome-scale metabolic model of Pseudoflavonifractor capillosus ATCC 29799. It holds 3 reactions and 3 genes.

- di-trans,octa-cis-undecaprenyl phosphate + UDP-N-acetyl-alpha-D-glucosamine => N-acetyl-alpha-D-glucosaminyldiphospho-ditrans,octacis-undecaprenol + UMP in the system. undecaprenyl-phosphate N-acetylglucosaminyl 1-phosphate transferase;UDP-N-acetylglucosaminemdashundecaprenyl-phosphate N-acetylglucosaminephosphotransferase (EC 2.7.8.33), encoded by WP_006574505.1.
- N-acetyl-alpha-D-glucosaminyldiphospho-ditrans,octacis-undecaprenol + UDP-N-acetyl-alpha-D-mannosamine => ManNAc-GlcNAc-PP-undecaprenol + H+ + UDP in the system. N-acetylglucosaminyldiphosphoundecaprenol N-acetyl-beta-D-mannosaminyltransferase;UDP-N-acetylmannosamine transferase (EC 2.4.1.187), encoded by WP_006571420.1.
- UDP-N-acetyl-alpha-D-glucosamine <=> UDP-N-acetyl-alpha-D-mannosamine in the system. UDP-N-acetylglucosamine 2-epimerase;UDP-N-acetyl glucosamine 2-epimerase (EC 5.1.3.14), encoded by WP_006574504.1.